Pathway: Folate transport and metabolism - Candidatus Palibaumannia cicadellinicola BGSS
KEGG pathway bcib04981
Organism: Candidatus Palibaumannia cicadellinicola BGSS (Prokaryotes > Bacteria > other Gammaproteobacteria > Palibaumannia)
Genes are placed on KEGG's reference pathway by orthology. The organism may not use every step.
Only part of this genome's gene assignments is listed here.
Class: Organismal Systems > Digestive system

Genes
IM45_1235: Dihydrofolate reductase [K00287; EC 1.5.1.3]
IM45_1203: Thymidylate synthase [K00560; EC 2.1.1.45]
IM45_007: Serine hydroxymethyltransferase [K00600; EC 2.1.2.1]
IM45_1417: 5-formyltetrahydrofolate cyclo-ligase [K01934; EC 6.3.3.2]
